D-Glutamine and D-glutamate metabolism in an organism or community that the file does not name
Subsystem of bin41.mdl (vicru93/Community-scale-metabolic-modelling-in-AD), a genome-scale metabolic model of an organism or community that the file does not name. It holds 3 reactions and 8 genes.
The model file names no subsystems; reactions are grouped by the subsystem or pathway that their identifiers have in BiGG, VMH, KEGG or MetaCyc, so a group may be only a fragment of its pathway.

- ATP + L-Alanine + UDP-MurNAc => ADP + Phosphate + H+ + UDP-N-acetylmuramoyl-L-alanine in the cytosol. UDP-N-acetylmuramate:L-alanine ligase (ADP-forming) (EC 6.3.2.8), encoded by bin41_SPAdes_re-assembly_contigs.fa_assembly.RAST.CDS.987 and bin41_SPAdes_re-assembly_contigs.fa_assembly.RAST.CDS.987_mRNA.
- ATP + D-Glutamate + UDP-N-acetylmuramoyl-L-alanine => ADP + Phosphate + H+ + UDP-N-acetylmuramoyl-L-alanyl-D-glutamate in the cytosol. UDP-N-acetylmuramoyl-L-alanine:D-glutamate ligase(ADP-forming) (EC 6.3.2.9), encoded by bin41_SPAdes_re-assembly_contigs.fa_assembly.RAST.CDS.984_mRNA and bin41_SPAdes_re-assembly_contigs.fa_assembly.RAST.CDS.984.
- L-Glutamate <=> D-Glutamate in the cytosol. glutamate racemase (EC 5.1.1.3), encoded by bin41_SPAdes_re-assembly_contigs.fa_assembly.RAST.CDS.2234_mRNA and bin41_SPAdes_re-assembly_contigs.fa_assembly.RAST.CDS.393_mRNA and bin41_SPAdes_re-assembly_contigs.fa_assembly.RAST.CDS.393 and bin41_SPAdes_re-assembly_contigs.fa_assembly.RAST.CDS.2234.